iRS1597 (opencobra/m_model_collection): Flavonoid biosynthesis
Organism: Arabidopsis thaliana
35 reactions and 16 genes.
The model file names no subsystems; reactions are grouped by the subsystem or pathway that their identifiers have in BiGG, VMH, KEGG or MetaCyc, so a group may be only a fragment of its pathway.

- NADPH + Apigenin + H+ + Oxygen => Luteolin + H2O + NADP+ in the cytoplasm. flavonoid,NADPH:oxygen oxidoreductase (3'-hydroxylating), encoded by TT7.
- NADPH + 4 H+ + Pelargonidin => (-)-Epiafzelechin + NADP+ in the cytoplasm. flavan-3-ol:NADP+ oxidoreductase, encoded by BAN.
- Butein => Butin in the cytoplasm. flavanone lyase (decyclizing), encoded by TT5 or AT5G66220.
- NADP+ + H2O + Butin => NADPH + Liquiritigenin + H+ + Oxygen in the cytoplasm. flavonoid,NADPH:oxygen oxidoreductase (3'-hydroxylating), encoded by TT7.
- Liquiritigenin <=> Isoliquiritigenin in the cytoplasm. flavanone lyase (decyclizing), encoded by TT5 or AT5G66220.
- Liquiritigenin + Oxygen + 2-Oxoglutarate => Garbanzol + CO2 + Succinate in the cytoplasm. flavanone,2-oxoglutarate:oxygen oxidoreductase (3-hydroxylating), encoded by F3H.
- Succinate + H2O + 3 H+ + CO2 + Pelargonidin => 2-Oxoglutarate + cis-3,4-Leucopelargonidin + Oxygen in the cytoplasm. leucocyanidin,2-oxoglutarate:oxygen oxidoreductase, encoded by AT4G22870 or LDOX.
- Leucocyanidin + Oxygen + 2-Oxoglutarate => Succinate + H2O + 3 H+ + Cyanidin + CO2 in the cytoplasm. leucocyanidin,2-oxoglutarate:oxygen oxidoreductase, encoded by AT4G22870 or LDOX.
- CO2 + H2O + H+ + Myricetin + Succinate => Dihydromyricetin + 2-Oxoglutarate + Oxygen in the cytoplasm. dihydroflavonol,2-oxoglutarate:oxygen oxidoreductase, encoded by FLS1 and FLS3.
- Eriodictyol + 2-Oxoglutarate + Oxygen => Taxifolin + CO2 + Succinate in the cytoplasm. flavanone,2-oxoglutarate:oxygen oxidoreductase (3-hydroxylating), encoded by F3H.
- NADPH + Taxifolin + H+ => Leucocyanidin + NADP+ in the cytoplasm. leucocyanidin:NADP+ 4-oxidoreductase, encoded by DFR.
- Leucocyanidin + Oxygen + 2-Oxoglutarate => Taxifolin + CO2 + H2O + Succinate in the cytoplasm. leucocyanidin,2-oxoglutarate:oxygen oxidoreductase, encoded by AT4G22870 or LDOX.
- 2-Oxoglutarate + Pentahydroxyflavanone + Oxygen => Dihydromyricetin + CO2 + Succinate in the cytoplasm. flavanone,2-oxoglutarate:oxygen oxidoreductase (3-hydroxylating), encoded by F3H.
- Dihydromyricetin + NADPH + H+ => Leucodelphinidin + NADP+ in the cytoplasm. leucodelphinidin:NADP+ 4-oxidoreductase, encoded by DFR.
- 28 2-Oxoglutarate + 32 Leucodelphinidin + 28 Oxygen => 28 Delphinidin + 28 H2O + 80 H+ + 43 Succinate + 28 CO2 in the cytoplasm. leucocyanidin,2-oxoglutarate:oxygen oxidoreductase, encoded by AT4G22870 or LDOX.
- NADPH + Delphinidin + 4 H+ => (-)-Epigallocatechin + NADP+ in the cytoplasm. flavan-3-ol:NADP+ oxidoreductase, encoded by BAN.
- 2-Oxoglutarate + cis-3,4-Leucopelargonidin + Oxygen => CO2 + H2O + Dihydrokaempferol + Succinate in the cytoplasm. leucocyanidin,2-oxoglutarate:oxygen oxidoreductase, encoded by AT4G22870 or LDOX.
- NADPH + Dihydrokaempferol + H+ => cis-3,4-Leucopelargonidin + NADP+ in the cytoplasm. cis-3,4-leucopelargonidin:NADP+ 4-oxidoreductase, encoded by DFR.
- 2-Oxoglutarate + Oxygen + Pinocembrin => CO2 + Pinobanksin + Succinate in the cytoplasm. flavanone,2-oxoglutarate:oxygen oxidoreductase (3-hydroxylating), encoded by F3H.
- 2-Oxoglutarate + Oxygen + Pinobanksin => H2O + CO2 + Galangin + Succinate in the cytoplasm. dihydroflavonol,2-oxoglutarate:oxygen oxidoreductase, encoded by FLS1 and FLS3.
- 2-Oxoglutarate + Oxygen + Butin => CO2 + Fustin + Succinate in the cytoplasm. flavanone,2-oxoglutarate:oxygen oxidoreductase (3-hydroxylating), encoded by F3H.
- NADPH + Fustin + H+ => Fisetinidol-4beta-ol + NADP+ in the cytoplasm. 5-deoxyleucocyanidin:NADP+ 4-oxidoreductase, encoded by DFR.
- Fustin + H2O + NADP+ => NADPH + Garbanzol + H+ + Oxygen in the cytoplasm. flavonoid,NADPH:oxygen oxidoreductase (3'-hydroxylating), encoded by TT7.
- NADPH + Garbanzol + H+ => 5-Deoxyleucopelargonidin + NADP+ in the cytoplasm. 5-deoxyleucopelargonidin:NADP+ 4-oxidoreductase, encoded by DFR.
- NADPH + 4 H+ + Cyanidin => (-)-Epicatechin + NADP+ in the cytoplasm. flavan-3-ol:NADP+ oxidoreductase, encoded by BAN.
- 27 p-Coumaroyl-CoA + 31 Malonyl-CoA + 59 H+ => 21 Naringenin chalcone + 58 CoA + 21 CO2 in the cytoplasm. Malonyl-CoA:4-Coumaroyl-CoA malonyltransferase(cyclizing), encoded by LAP6 or TT4.
- Naringenin chalcone => Naringenin in the cytoplasm. flavanone lyase (decyclizing), encoded by TT5 or AT5G66220.
- NADPH + Naringenin + H+ + Oxygen => Eriodictyol + H2O + NADP+ in the cytoplasm. flavonoid,NADPH:oxygen oxidoreductase (3'-hydroxylating);, no gene assigned.
- Eriodictyol + NADPH + H+ => Luteoforol + NADP+ in the cytoplasm. (2S)-flavan-4-ol:NADP+ 4-oxidoreductase;, no gene assigned.
- NADPH + Naringenin + H+ => Apiforol + NADP+ in the cytoplasm. (2S)-flavan-4-ol:NADP+ 4-oxidoreductase;, no gene assigned.
- 21 NADPH + 27 p-Coumaroyl-CoA + 31 Malonyl-CoA + 80 H+ => 21 Isoliquiritigenin + 21 CO2 + 21 H2O + 58 CoA + 21 NADP+ in the cytoplasm. malonyl-CoA:4-coumaroyl-CoA malonyltransferase (cyclizing, reducing), encoded by AT1G74470 or AT1G75280 or CER10 or PRR2.
- 19 Malonyl-CoA + 15 Cinnamoyl-CoA + 35 H+ => 12 Pinocembrin chalcone + 34 CoA + 12 CO2 in the cytoplasm. malonyl-CoA:cinnamoyl-CoA malonyltransferase (cyclizing), encoded by LAP6 or TT4.
- Pinocembrin chalcone => Pinocembrin in the cytoplasm. flavanone lyase (decyclizing), encoded by TT5 or AT5G66220.
- 4 Malonyl-CoA + 8 H+ + 4 Caffeoyl-CoA => 3 Eriodictyol chalcone + 8 CoA + 3 CO2 in the cytoplasm. malonyl-CoA:caffeoyl-CoA malonyltransferase (cyclizing), encoded by LAP6 or TT4.
- 29 Malonyl-CoA + 27 Feruloyl-CoA + 49 H+ => 21 Homoeriodictyol chalcone + 56 CoA + 21 CO2 in the cytoplasm. malonyl-CoA:feruloyl-CoA malonyltransferase (cyclizing), encoded by LAP6 or TT4.

Genes: TT5, AT5G66220, DFR, AT4G22870, LDOX, TT7, FLS1, FLS3, BAN, F3H, LAP6, TT4, AT1G74470, AT1G75280, CER10, PRR2